AGORA2 Alloscardovia omnicolens DSM 21503: Ubiquinone and other terpenoid-quinone biosynthesis
Organism: Alloscardovia omnicolens DSM 21503
13 reactions.

reaction | equation | compartment | EC | gene rule | PMID
Chorismate pyruvate lyase | chorismate → 4-hydroxybenzoate + Pyruvate | cytosol | 4.1.3.40 | - | -
Hydroxybenzoate octaprenyltransferase | 4-hydroxybenzoate + all-trans-Octaprenyl diphosphate → 3-Octaprenyl-4-hydroxybenzoate + Diphosphate | cytosol | 2.5.1.39 | - | -
Octaprenyl-hydroxybenzoate decarboxylase | 3-Octaprenyl-4-hydroxybenzoate + H+ → 2-Octaprenylphenol + CO2 | cytosol | 4.1.1.- | - | -
2-Octaprenylphenol hydroxylase (anaerobic) | 2-Octaprenylphenol + 2 ATP + 3 H2O + NAD+ → 2-Octaprenyl-6-hydroxyphenol + 2 ADP + 3 H+ + NADH + 2 phosphate | cytosol | - | - | -
2-octaprenyl-6-hydroxyphenol methylase | 2-Octaprenyl-6-hydroxyphenol + S-Adenosyl-L-methionine → 2-Octaprenyl-6-methoxyphenol + S-Adenosyl-L-homocysteine + H+ | cytosol | 2.1.1.222, 2.1.1.64 | - | -
2-octaprenyl-6-methoxyphenol hydroxylase (anaerobic) | 2-Octaprenyl-6-methoxyphenol + 2 ATP + 3 H2O + NAD+ → 2-Octaprenyl-6-methoxy-1,4-benzoquinol + 2 ADP + 3 H+ + NADH + 2 phosphate | cytosol | 1.14.13.- | - | -
2-Octaprenyl-6-methoxy-benzoquinol methylase | 2-Octaprenyl-6-methoxy-1,4-benzoquinol + S-Adenosyl-L-methionine → 2-Octaprenyl-3-methyl-6-methoxy- 1,4-benzoquinol + S-Adenosyl-L-homocysteine + H+ | cytosol | 2.1.1.201 | - | -
2-Octaprenyl-3-methyl-6-methoxy-1,4-benzoquinol hydroxylase (anaerobic) | 2-Octaprenyl-3-methyl-6-methoxy- 1,4-benzoquinol + 2 ATP + 3 H2O + NAD+ → 2-Octaprenyl-3-methyl-5-hydroxy-6-methoxy-1,4-benzoquinol + 2 ADP + 3 H+ + NADH + 2 phosphate | cytosol | 1.14.13.- | - | -
3-Dimethylubiquinonol 3-methyltransferase | 2-Octaprenyl-3-methyl-5-hydroxy-6-methoxy-1,4-benzoquinol + S-Adenosyl-L-methionine → S-Adenosyl-L-homocysteine + H+ + Ubiquinol-8 | cytosol | 2.1.1.64 | - | -
S-adenosylmethione:2-demthylmenaquinone methyltransferase (menaquinone 7), reversed | S-Adenosyl-L-homocysteine + H+ + Menaquinone 7 → 2-Demethylmenaquinone 7 + S-Adenosyl-L-methionine | cytosol | 2.1.1.163 | - | -
1,4-dihydroxy-2-naphthoate polyprenyltransferase | 2-Demethylmenaquinone 7 + CO2 + NADH + Diphosphate → 1,4-Dihydroxy-2-naphthoate + all-trans-Heptaprenyl diphosphate + NAD+ | cytosol | 2.5.1.74 | - | -
1,4-dihydroxy-2-naphthoate octaprenyltransferase | 1,4-Dihydroxy-2-naphthoate + H+ + all-trans-Octaprenyl diphosphate → 2-Demethylmenaquinol 8 + CO2 + Diphosphate | cytosol | 2.5.1.74 | - | -
S-adenosylmethione:2-demthylmenaquinone methyltransferase (menaquinone 8) | 2-Demethylmenaquinone 8 + S-Adenosyl-L-methionine → S-Adenosyl-L-homocysteine + H+ + Menaquinone 8 | cytosol | - | - | -